De Novo Triacylglycerol Biosynthesis TG(20:0/22:1(13Z)/22:1(13Z)) (SMP0019166, PW020041)

Organism: Homo sapiens
Category: Metabolic

Summary
A triglyceride (TG, triacylglycerol, TAG, or triacylglyceride) is an ester derived from glycerol and three fatty acids. Triglycerides are the main constituents of body fat in humans and other animals, as well as vegetable fat. They are also present in the blood to enable the bidirectional transference of adipose fat and blood glucose from the liver, and are a major component of human skin oils. (Wikipedia) De novo biosynthesis of triglycerides is also known as the phosphatidic acid pathway, and it is mainly associated with the liver and adipose tissue. All membrane-localized enzymes are coloured dark green in the image. First, dihydroxyacetone phosphate (or glycerone phosphate) from glycolysis is used by the cytosolic enzyme glycerol-3-phosphate dehydrogenase [NAD(+)] to synthesize sn-glycerol 3-phosphate. Second, the mitochondrial outer membrane enzyme glycerol-3-phosphate acyltransferase esterifies an acyl-group to the sn-1 position of sn-glycerol 3-phosphate to form 1-acyl-sn-glycerol 3-phosphate (lysophosphatidic acid or LPA). The next three steps are localized to the endoplasmic reticulum membrane. The enzyme 1-acyl-sn-glycerol-3-phosphate acyltransferase converts LPA into phosphatidic acid (1,2-diacyl-sn-glycerol 3-phosphate) by esterifying an acyl-group to the sn-2 position of the glycerol backbone. Next, magnesium-dependent phosphatidate phosphatase catalyzes the conversion of phosphatidic acid into diacylglycerol. Last, the enzyme diacylglycerol O-acyltransferase synthesizes triacylglycerol from diacylglycerol and a fatty acyl-CoA.

Steps
1. NADH + Dihydroxyacetone phosphate + Hydrogen Ion => NAD + Glycerol 3-phosphate; catalyst: Glycerol-3-phosphate dehydrogenase [NAD(+)], cytoplasmic (GPD1)
2. Eicosanoyl-CoA + Glycerol 3-phosphate => Coenzyme A + LPA(20:0/0:0); catalyst: Glycerol-3-phosphate acyltransferase 1, mitochondrial (GPAM)
3. LPA(20:0/0:0) + Erucoyl-CoA => Coenzyme A + PA(20:0/22:1(13Z)); catalyst: 1-acyl-sn-glycerol-3-phosphate acyltransferase alpha (AGPAT1)
4. Water + PA(20:0/22:1(13Z)) => DG(20:0/22:1(13Z)/0:0) + Phosphate; catalyst: Phosphatidate phosphatase LPIN1 (LPIN1)
5. DG(20:0/22:1(13Z)/0:0) + Erucoyl-CoA => Coenzyme A + TG(20:0/22:1(13Z)/22:1(13Z)); catalyst: Diacylglycerol O-acyltransferase 1 (DGAT1)

Linked pathways
Glycolysis via Dihydroxyacetone phosphate

Proteins
Glycerol-3-phosphate acyltransferase 1, mitochondrial (GPAM, Q9HCL2); Glycerol-3-phosphate dehydrogenase [NAD(+)], cytoplasmic (GPD1, P21695); 1-acyl-sn-glycerol-3-phosphate acyltransferase alpha (AGPAT1, Q99943); Diacylglycerol O-acyltransferase 1 (DGAT1, O75907); Phosphatidate phosphatase LPIN1 (LPIN1, Q14693)

Metabolites
Coenzyme A; DG(20:0/22:1(13Z)/0:0); Dihydroxyacetone phosphate; Eicosanoyl-CoA; Erucoyl-CoA; Glycerol 3-phosphate; Hydrogen Ion; LPA(20:0/0:0); NAD; NADH; PA(20:0/22:1(13Z)); Phosphate; TG(20:0/22:1(13Z)/22:1(13Z)); Water

References
PMID 18238778, PMID 21873652, PMID 16214399, PMID 8944226, PMID 24549054, PMID 7772607, PMID 14702039, PMID 17974005